Ether lipid metabolism in an organism or community that the file does not name
Subsystem of rk_C_griseus (natJimenez/eukaryo_methods), a genome-scale metabolic model of an organism or community that the file does not name. It holds 16 reactions and 51 genes.
The model file names no subsystems; reactions are grouped by the subsystem or pathway that their identifiers have in BiGG, VMH, KEGG or MetaCyc, so a group may be only a fragment of its pathway.

1. 1-Alkyl-2-acyl-sn-glycero-3-phosphate phosphohydrolase (MNXR108700), EC 3.1.3.4
   H2O + 2-Acyl-1-alkyl-sn-glycero-3-phosphate ⇌ Orthophosphate + 1-Alkyl-2-acylglycerol  (system)
   Genes: EGV91712.1 or EGV99452.1 or EGV96943.1 or EGW01600.1 or EGV96946.1 or EGV99471.1 or EGV96172.1
   Note: Included by getKEGGModelForOrganism (using HMMs)

2. CDPethanolamine:1-alkyl-2-acylglycerol ethanolaminephosphotransferase (MNXR149543), EC 2.7.8.1
   CDP-ethanolamine + 1-Alkyl-2-acylglycerol ⇌ CMP + 1-Alkyl-2-acylglycerophosphoethanolamine  (system)
   Genes: EGV95846.1 or EGW03536.1 or EGV93313.1
   Note: Included by getKEGGModelForOrganism (using HMMs)

3. plasmanylethanolamine,ferrocytochrome b5:oxygen oxidoreductase (plasmenylethanolamine-forming) (MNXR108971), EC 1.14.19.77
   Oxygen + 2 H+ + 2 Ferrocytochrome b5 + 1-Alkyl-2-acylglycerophosphoethanolamine ⇌ 2 H2O + 2 Ferricytochrome b5 + O-1-Alk-1-enyl-2-acyl-sn-glycero-3-phosphoethanolamine  (system)
   Genes: EGW05518.1
   Note: Included by getKEGGModelForOrganism (using HMMs)

4. Acyl-CoA:1-alkenylglycerophosphoethanolamine O-acyltransferase (MNXR148716), EC 2.3.1.121
   Acyl-CoA + 1-(1-Alkenyl)-sn-glycero-3-phosphoethanolamine ⇌ CoA + O-1-Alk-1-enyl-2-acyl-sn-glycero-3-phosphoethanolamine  (system)
   Genes: EGV93165.1
   Note: Included by getKEGGModelForOrganism (using HMMs)

5. plasmenylethanolamine 2-acylhydrolase (MNXR149898), EC 3.1.1.4
   H2O + O-1-Alk-1-enyl-2-acyl-sn-glycero-3-phosphoethanolamine ⇌ Carboxylate + 1-(1-Alkenyl)-sn-glycero-3-phosphoethanolamine  (system)
   Genes: EGW13396.1 or EGW12507.1 or EGV95027.1 or EGW00787.1 or EGW00750.1 or EGW12944.1 or EGW02141.1 or EGW09780.1 or EGV98450.1 or EGW06045.1 or EGW03830.1 or EGV98332.1 or EGV97246.1 or EGV99553.1 or EGV97248.1 or EGV97250.1 or EGV97247.1 or EGW06928.1 or EGW06774.1 or EGW10937.1 or EGW09149.1
   Note: Included by getKEGGModelForOrganism (using HMMs)

6. Lysoplasmalogen ethanolamine phosphohydrolase (MNXR191294), EC 3.1.4.-
   H2O + 1-(1-Alkenyl)-sn-glycero-3-phosphoethanolamine ⇌ Ethanolamine phosphate + 1-(1-Alkenyl)-sn-glycerol  (system)
   Genes: EGV99680.1
   Note: Included by getKEGGModelForOrganism (using HMMs)

7. 1-(1-Alkenyl)-sn-glycero-3-phosphoethanolamine ethanolaminehydrolase (MNXR191296), EC 3.1.4.39
   H2O + 1-(1-Alkenyl)-sn-glycero-3-phosphoethanolamine ⇌ Ethanolamine + 1-(1-Alkenyl)-sn-glycero-3-phosphate  (system)
   Genes: EGW09847.1 or EGW04715.1 or EGW09863.1
   Note: Included by getKEGGModelForOrganism (using HMMs)

8. MNXR111042, EC 3.1.4.4
   H2O + O-1-Alk-1-enyl-2-acyl-sn-glycero-3-phosphoethanolamine ⇌ Ethanolamine + 2-Acyl-1-(1-alkenyl)-sn-glycero-3-phosphate  (system)
   Genes: EGW00010.1 or EGW06408.1 or EGV94905.1 or EGW05759.1
   Note: Included by getKEGGModelForOrganism (using HMMs)

9. plasmanylcholine 2-acylhydrolase (MNXR151909), EC 3.1.1.4
   H2O + 1-Radyl-2-acyl-sn-glycero-3-phosphocholine ⇌ Carboxylate + 1-Organyl-2-lyso-sn-glycero-3-phosphocholine  (system)
   Genes: EGW13396.1 or EGW12507.1 or EGV95027.1 or EGW00787.1 or EGW00750.1 or EGW12944.1 or EGW02141.1 or EGW09780.1 or EGV98450.1 or EGW06045.1 or EGW03830.1 or EGV98332.1 or EGV97246.1 or EGV99553.1 or EGV97248.1 or EGV97250.1 or EGV97247.1 or EGW06928.1 or EGW06774.1 or EGW10937.1 or EGW09149.1
   Note: Included by getKEGGModelForOrganism (using HMMs)

10. Acetyl-CoA:1-alkyl-sn-glycero-3-phosphocholine 2-O-acetyltransferase (MNXR192602), EC 2.3.1.67
   Acetyl-CoA + 1-Organyl-2-lyso-sn-glycero-3-phosphocholine ⇌ CoA + 2-Acetyl-1-alkyl-sn-glycero-3-phosphocholine  (system)
   Genes: EGW07958.1 or EGV93165.1 or EGV92016.1 or EGW12904.1
   Note: Included by getKEGGModelForOrganism (using HMMs)

11. CDP-choline:1-alkyl-2-acetylglycerol cholinephosphotransferase (MNXR192156), EC 2.7.8.2
   CDP-choline + 1-Alkyl-2-acetyl-sn-glycerol ⇌ CMP + 2-Acetyl-1-alkyl-sn-glycero-3-phosphocholine  (system)
   Genes: EGW03536.1 or EGV93313.1
   Note: Included by getKEGGModelForOrganism (using HMMs)

12. 1-Alkyl-2-acetyl-sn-glycero-3-phosphocholine acetohydrolase (MNXR192012), EC 3.1.1.47
   H2O + 2-Acetyl-1-alkyl-sn-glycero-3-phosphocholine ⇌ Acetate + 1-Organyl-2-lyso-sn-glycero-3-phosphocholine  (system)
   Genes: EGW10201.1 or EGW14215.1 or EGW04439.1 or EGW08407.1 or EGW10452.1 or EGW01182.1
   Note: Included by getKEGGModelForOrganism (using HMMs)

13. Acyl-CoA:1-alkyl-sn-glycero-3-phosphocholine O-acyltransferase (MNXR151819), EC 2.3.1.23, 2.3.1.63
   Acyl-CoA + 1-Organyl-2-lyso-sn-glycero-3-phosphocholine ⇌ CoA + 1-Radyl-2-acyl-sn-glycero-3-phosphocholine  (system)
   Genes: EGW07958.1 or EGV92016.1 or EGW12904.1
   Note: Included by getKEGGModelForOrganism (using HMMs)

14. MNXR111041, EC 2.7.8.1
   CMP + O-1-Alk-1-enyl-2-acyl-sn-glycero-3-phosphoethanolamine ⇌ CDP-ethanolamine + 1-Alkenyl-2-acylglycerol  (system)
   Genes: EGV95846.1 or EGW03536.1 or EGV93313.1
   Note: Included by getKEGGModelForOrganism (using HMMs)

15. MNXR192356, EC 2.7.8.2
   CDP-choline + 1-Alkyl-2-acylglycerol → CMP + 1-Radyl-2-acyl-sn-glycero-3-phosphocholine  (system)
   Genes: EGW03536.1 or EGV93313.1
   Note: Included by getKEGGModelForOrganism (using HMMs)

16. 1-Acyl-glycerone-3-phosphate:long-chain-alcohol O-3-phospho-2-oxopropanyltransferase (MNXR148645), EC 2.5.1.26
   Long-chain alcohol + Acylglycerone phosphate ⇌ Long-chain acid anion + O-Alkylglycerone phosphate  (system)
   Genes: EGW02665.1
   Note: Included by getKEGGModelForOrganism (using HMMs)

Genes: EGW07958.1, EGV93165.1, EGV92016.1, EGW12904.1, EGV91712.1, EGV99452.1, EGV96943.1, EGW01600.1, EGV96946.1, EGV99471.1, EGV96172.1, EGW02665.1, EGW03536.1, EGV93313.1, EGW10201.1, EGW14215.1, EGW04439.1, EGW08407.1, EGW10452.1, EGW01182.1, EGW05518.1, EGV95846.1, EGW13396.1, EGW12507.1, EGV95027.1, EGW00787.1, EGW00750.1, EGW12944.1, EGW02141.1, EGW09780.1, EGV98450.1, EGW06045.1, EGW03830.1, EGV98332.1, EGV97246.1, EGV99553.1, EGV97248.1, EGV97250.1, EGV97247.1, EGW06928.1, EGW06774.1, EGW10937.1, EGW09149.1, EGV99680.1, EGW00010.1, EGW06408.1, EGV94905.1, EGW05759.1, EGW09847.1, EGW04715.1, EGW09863.1